98671.20 (emmamglass/ProbioticsAndWomensHealth): Chloroalkane and chloroalkene degradation
Organism: Pseudoglutamicibacter albus
4 reactions and 6 genes.
The model file names no subsystems; reactions are grouped by the subsystem or pathway that their identifiers have in BiGG, VMH, KEGG or MetaCyc, so a group may be only a fragment of its pathway.
The model names genes by KEGG entries, such as cgt:cgR_2330. These are probably homologs, not this organism's own genes.

1. Chloroacetaldehyde:NAD+ oxidoreductase (rxn03598_c), EC 1.2.1.-, 1.2.1.3
   2-Chloroethanal + H2O + NAD <-> Chloroacetic acid + NADH + 2 H+  (cytosol)
   Genes: cgt:cgR_2330 or bme:BMEII0141 or nae:BHE16_07920

2. Reduced Ferredoxin:Acetylene Oxidoreductase (Atp-Hydrolysing) (rxn06926_c), EC 1.18.6.1
   Ethyne + H2O + ATP + H+ + Reducedferredoxin <-> Ethylene + ADP + Phosphate + Oxidizedferredoxin  (cytosol)
   Genes: fam:OYT1_ch0971 or cbe:Cbei_1999

3. cis-3-Chloro-2-propene-1-ol:NAD+ oxidoreductase (rxn14089_c), EC 1.1.1.1
   cis-3-Chloro-2-propene-1-ol + NAD <-> NADH + H+ + cis-3-Chloroallyl aldehyde  (cytosol)
   Genes: hya:HY04AAS1_1631

4. rxn06890 (rxn06890_c), EC 1.2.1.3
   cis-3-Chloroallyl aldehyde + H2O -> cis-3-Chloroacrylic acid + 3 H+  (cytosol)
   Genes: cgt:cgR_2330 or bme:BMEII0141 or nae:BHE16_07920

Genes: cgt:cgR_2330, bme:BMEII0141, nae:BHE16_07920, fam:OYT1_ch0971, cbe:Cbei_1999, hya:HY04AAS1_1631